One subsystem of Lactobacillus florum DSM 22689 = JCM 16035 (Tjmoutinho/Lactobacillus), a genome-scale metabolic model of Fructilactobacillus florum DSM 22689 = JCM 16035: 5 reactions and 6 genes.
The model file names no subsystems; reactions are grouped by the subsystem or pathway that their identifiers have in BiGG, VMH, KEGG or MetaCyc, so a group may be only a fragment of its pathway.

1. L-cysteinylglycine dipeptidase, EC 3.4.11.1, 3.4.11.2, 3.4.11.23
   H2O + Cys-Gly <=> Glycine + L-Cysteine  (cytosol)
   Genes: 1423745_._3_._peg_._697 or 1423745_._3_._peg_._698

2. L-Glutamate:L-cysteine gamma-ligase (ADP-forming), EC 6.3.2.2
   ATP + L-Glutamate + L-Cysteine => ADP + Phosphate + H+ + gamma-Glutamylcysteine  (cytosol)
   Genes: 1423745_._3_._peg_._60

3. glutathione gamma-glutamylaminopeptidase, EC 2.3.2.2, 3.4.19.13
   L-Glutamate + Cys-Gly => H2O + GSH  (cytosol)

4. glutathione:NADP+ oxidoreductase, EC 1.6.4.2, 1.8.1.7
   NADP + 2 GSH <=> NADPH + H+ + Oxidized glutathione  (cytosol)
   Genes: 1423745_._3_._peg_._1558

5. Thiosulfate:thiol sulfurtransferase, EC 2.8.1.3
   2 GSH + H2S2O3 <=> H+ + Sulfite + Oxidized glutathione + H2S  (cytosol)
   Genes: 1423745_._3_._peg_._1334 or 1423745_._3_._peg_._1335

Subsystem: Glutathione metabolism